One subsystem of iJN1463_naringenin_corrected (SBGlab/introduccion_a_FLYCOP), a genome-scale metabolic model of Pseudomonas putida KT2440: 4 reactions and 4 genes.
The model file names no subsystems; reactions are grouped by the subsystem or pathway that their identifiers have in BiGG, VMH, KEGG or MetaCyc, so a group may be only a fragment of its pathway.

reaction | equation | compartment | EC | gene rule | PMID
Glyoxalate carboligase | 2 Glyoxylate + H+ => 2-Hydroxy-3-oxopropanoate + CO2 | cytosol | 4.1.1.47 | PP_4297 | -
Glycerate kinase | ATP + (R)-Glycerate => 3-Phospho-D-glycerate + ADP + H+ | cytosol | 2.7.1.31 | PP_3178 | -
Glycolate dehydrogenase (NAD) | Glyoxylate + H+ + NADH => Glycolate + NAD+ | cytosol | 1.1.1.26, 1.1.1.29, 1.1.1.79 | PP_0762 | -
Glycolate dehydrogenase (NADP) | Glyoxylate + H+ + NADPH => Glycolate + NADP+ | cytosol | 1.1.1.79 | PP_4300 | -

Genes: PP_4297, PP_3178, PP_0762, PP_4300

Subsystem: Glyoxylate Metabolism